One subsystem of AGORA2 Streptococcus sanguinis SK408, a genome-scale metabolic model of Streptococcus sanguinis SK408, version 2.01: 7 reactions and 8 genes.

1. Ferrochelatase, Cytosol
   Fe2+ + Protoporphyrin => 2 proton + Protoheme  (cytosol)
   Genes: HMPREF9391_RS09070

2. glutamate-1-semialdehyde aminotransferase, EC 5.4.3.8
   L-Glutamate 1-semialdehyde <=> 5-Amino-4-oxopentanoate  (cytosol)
   Genes: HMPREF9391_RS05035

3. Porphobilinogen Synthase, EC 4.2.1.24
   2 5-Amino-4-oxopentanoate => 2 Water + proton + Porphobilinogen  (cytosol)
   Genes: HMPREF9391_RS05030

4. Hydroxymethylbilane Synthase, EC 2.5.1.61, 4.3.1.8
   Water + 4 Porphobilinogen => Hydroxymethylbilane + 4 Ammonium  (cytosol)
   Genes: HMPREF9391_RS05020

5. Uroporphyrinogen-Iii Synthase, EC 4.2.1.75
   Hydroxymethylbilane => Water + Uroporphyrinogen III  (cytosol)
   Genes: DQM63_RS02455 [WP_002901114.1] or HMPREF9391_RS05025 or HMPREF9391_RS04965

6. Uroporphyrinogen Decarboxylase (Uroporphyrinogen Iii), EC 4.1.1.37
   4 proton + Uroporphyrinogen III => 4 Carbon dioxide + Coproporphyrinogen III  (cytosol)

7. Coproporphyrinogen Oxidase (O2 Required), EC 1.3.3.3
   Coproporphyrinogen III + 2 proton + O2 => 2 Carbon dioxide + 2 Water + Protoporphyrinogen IX  (cytosol)
   Genes: HMPREF9391_RS07695

Subsystem: Heme synthesis